One subsystem of AGORA2 Myroides odoratimimus CCUG 12901, a genome-scale metabolic model of Myroides odoratimimus CCUG 12901, version 2.01: 8 reactions and 10 genes.
Reactions are grouped by the subsystem they have in other AGORA2 strains.

- Acetyl-CoA + Butanoyl-CoA ⇌ 3-Oxohexanoyl-CoA + CoA in the cytoplasm. acetyl-CoA C-acyltransferase (butanoyl-CoA) (r) (EC 2.3.1.16), encoded by HMPREF9714_RS07735 or HMPREF9714_RS13920 or HMPREF9714_RS07735.
- Acetyl-CoA + Hexanoyl-CoA (n-C6:0CoA) ⇌ 3-Oxooctanoyl-CoA + CoA in the cytoplasm. acetyl-CoA C-acyltransferase (hexanoyl-CoA) (r) (EC 2.3.1.16), encoded by HMPREF9714_RS07735.
- Acetyl-CoA + Octanoyl-CoA (n-C8:0CoA) ⇌ 3-Oxodecanoyl-CoA + CoA in the cytoplasm. acetyl-CoA C-acyltransferase (octanoyl-CoA) (r) (EC 2.3.1.16), encoded by HMPREF9714_RS07735.
- Acetyl-CoA + Decanoyl-CoA (n-C10:0CoA) ⇌ 3-Oxododecanoyl-CoA + CoA in the cytoplasm. acetyl-CoA C-acyltransferase (decanoyl-CoA) (r) (EC 2.3.1.16), encoded by HMPREF9714_RS07735.
- Acetyl-CoA + Dodecanoyl-CoA (n-C12:0CoA) ⇌ 3-Oxotetradecanoyl-CoA + CoA in the cytoplasm. acetyl-CoA C-acyltransferase (dodecanoyl-CoA) (r) (EC 2.3.1.16), encoded by HMPREF9714_RS07735.
- Acetyl-CoA + Tetradecanoyl-CoA (n-C14:0CoA) ⇌ 3-oxopalmitoyl-CoA(4-) + CoA in the cytoplasm. acetyl-CoA C-acyltransferase (tetradecanoyl-CoA) (r) (EC 2.3.1.16), encoded by HMPREF9714_RS07735.
- acyl carrier protein + Acetyl-CoA ⇌ Acetyl-ACP + CoA in the cytoplasm. Acetyl Coenzyme A Acp Transacylase (EC 2.3.1.38), encoded by (HMPREF9714_RS05690 or HMPREF9714_RS02915 or HMPREF9714_RS01705 or HMPREF9714_RS15875) and (HMPREF9714_RS00560 or HMPREF9714_RS17815 or HMPREF9714_RS00575).
- acyl carrier protein + Malonyl-CoA ⇌ CoA + Malonyl-[acyl-carrier protein] in the cytoplasm. Malonyl Coenzyme A-Acp Transacylase (EC 2.3.1.85), encoded by HMPREF9714_RS03615.

Genes: HMPREF9714_RS07735, HMPREF9714_RS13920, HMPREF9714_RS05690, HMPREF9714_RS02915, HMPREF9714_RS01705, HMPREF9714_RS15875, HMPREF9714_RS00560, HMPREF9714_RS17815, HMPREF9714_RS00575, HMPREF9714_RS03615

Subsystem: Fatty acid oxidation